One subsystem of 1262741.0 (lanl/friendlyNets), a genome-scale metabolic model of Bacteroides sp. CAG:530: 15 reactions and 7 genes.
The model file names no subsystems; reactions are grouped by the subsystem or pathway that their identifiers have in BiGG, VMH, KEGG or MetaCyc, so a group may be only a fragment of its pathway.

reaction | equation | compartment | EC | gene rule | PMID
1-Deoxy-D-xylulose-5-phosphate isomeroreductase | 2-C-methyl-D-erythritol4-phosphate + NADP <=> NADPH + H+ + 1-deoxy-D-xylulose5-phosphate | cytosol | 1.1.1.267 | CDA74932.1 | -
CTP: 2-C-Methyl-D-erythritol 4-phosphate cytidylyltransferase | CTP + 2-C-methyl-D-erythritol4-phosphate => PPi + 4--cytidine5-diphospho-2-C-methyl-D-erythritol | cytosol | 2.7.7.60 | CDA74944.1 | -
ATP:4-(Cytidine 5'-diphospho)-2-C-methyl-D-erythritol 2-phosphotransferase | 4--cytidine5-diphospho-2-C-methyl-D-erythritol + ATP => ADP + H+ + 2-phospho-4--cytidine5-diphospho-2-C-methyl-D-erythritol | cytosol | 2.7.1.148 | CDA75732.1 | -
2-Phospho-4-(cytidine 5'-diphospho)-2-C-methyl-D-erythritol CMP-lyase (cyclizing) | 2-phospho-4--cytidine5-diphospho-2-C-methyl-D-erythritol <=> 2-C-methyl-D-erythritol2-4-cyclodiphosphate + CMP | cytosol | 4.6.1.12 | CDA75089.1 | -
(E)-4-hydroxy-3-methylbut-2-en-1-yl-diphosphate:oxidized ferredoxinoxidoreductase (hydrating) | 2 H+ + 2-C-methyl-D-erythritol2-4-cyclodiphosphate + 2 Reducedferredoxin => H2O + 1-Hydroxy-2-methyl-2-butenyl 4-diphosphate + 2 Oxidizedferredoxin | cytosol | 1.17.7.1 | - | -
1-hydroxy-2-methyl-2-(E)-butenyl 4-diphosphate reductase (dmpp) | 1-Hydroxy-2-methyl-2-butenyl 4-diphosphate + NADH + H+ => H2O + NAD + DMAPP | cytosol | 1.17.1.2 | CDA78324.1 | -
Isopentenyl-diphosphate delta3-delta2-isomerase | Isopentenyldiphosphate <=> DMAPP | cytosol | 5.3.3.2 | CDA76454.1 | -
Dimethylallyl-diphosphate:isopentenyl-diphosphate | Isopentenyldiphosphate + DMAPP => Geranyldiphosphate + PPi + H+ | cytosol | 2.5.1.1 | - | -
Geranyl-diphosphate:isopentenyl-diphosphate geranyltrans-transferase | Isopentenyldiphosphate + Geranyldiphosphate => PPi + H+ + Farnesyldiphosphate | cytosol | 2.5.1.10 | - | -
trans,trans-Farnesyl-diphosphate:isopentenyl-diphosphate farnesyltranstransferase | Isopentenyldiphosphate + Farnesyldiphosphate => Geranylgeranyl diphosphate + PPi + H+ | cytosol | 2.5.1.29 | CDA78321.1 | -
(2E,6E)-farnesyl-diphosphate:isopentenyl-diphosphate farnesyltranstransferase (adding 4 isopentenyl units) | 4 Isopentenyldiphosphate + Farnesyldiphosphate => 4 PPi + 4 H+ + all-trans-Heptaprenyl diphosphate | cytosol | 2.5.1.30 | - | -
isopentenyl-diphosphate:NAD(P)+ oxidoreductase | NADPH + H+ + 1-Hydroxy-2-methyl-2-butenyl 4-diphosphate => H2O + NADP + Isopentenyldiphosphate | cytosol | 1.17.1.2 | CDA78324.1 | -
(2E,6E)-farnesyl-diphosphate:isopentenyl-diphosphate cistransferase (adding 8 isopentenyl units) | 7 Isopentenyldiphosphate + trans,trans,cis-Geranylgeranyl diphosphate => 7 PPi + 7 H+ + Bactoprenyl diphosphate | cytosol | 2.5.1.31 | - | -
S-Adenosyl-L-methionine:protein-C-terminal-S-farnesyl-L-cysteine O-methyltransferase | Protein C-terminal S-farnesyl-L-cysteine methyl ester + S-Adenosyl-homocysteine => Protein C-terminal S-farnesyl-L-cysteine + S-Adenosyl-L-methionine | cytosol | 2.1.1.100 | - | -
prenylcycteine methylesterase | H+ + Methanol + Protein C-terminal S-farnesyl-L-cysteine => H2O + Protein C-terminal S-farnesyl-L-cysteine methyl ester | cytosol | 3.1.1.- | - | -

Genes: CDA78321.1, CDA74932.1, CDA76454.1, CDA75089.1, CDA75732.1, CDA78324.1, CDA74944.1

Subsystem: Terpenoid backbone biosynthesis